One subsystem of Human_S_4_DEF (opencobra/cobratoolbox), a genome-scale metabolic model of Homo sapiens: 15 reactions.

1. Glyoxylate oxidase
   Glyoxylate + H2O + Nicotinamide adenine dinucleotide → 2 H+ + Nicotinamide adenine dinucleotide - reduced + Oxalate  (cytosol)

2. Glycolate dehydrogenase (NADP), EC 1.1.1.79
   Glyoxylate + H+ + Nicotinamide adenine dinucleotide phosphate - reduced → Glycolate + Nicotinamide adenine dinucleotide phosphate  (cytosol)

3. Glycolate dehydrogenase (NADP), mitochondrial, EC 1.1.1.79
   Glyoxylate + H+ + Nicotinamide adenine dinucleotide phosphate - reduced → Glycolate + Nicotinamide adenine dinucleotide phosphate  (mitochondrion)

4. (S)-2-hydroxy-acid oxidase, EC 1.1.3.15
   Glycolate + O2 → Glyoxylate + Hydrogen peroxide  (peroxisome)

5. Glyoxylate oxidase, peroxisomal, EC 1.2.3.5
   Glyoxylate + H2O + O2 → H+ + Hydrogen peroxide + Oxalate  (peroxisome)

6. Hydroxypyruvate decarboxylase, EC 4.1.1.40
   H+ + Hydroxypyruvate → CO2 + Glycolaldehyde  (cytosol)

7. D-Fructose 1-phosphate D-glyceraldehyde-3-phosphate-lyase, EC 4.1.2.19
   xu1p-D(c) ⇌ Dihydroxyacetone phosphate + Glycolaldehyde  (cytosol)

8. Glycolaldehyde dehydrogenase, EC 1.2.1.21
   Glycolaldehyde + H2O + Nicotinamide adenine dinucleotide → Glycolate + 2 H+ + Nicotinamide adenine dinucleotide - reduced  (cytosol)

9. Hydroxypyruvate decarboxylase, mitochondria, EC 4.1.1.40
   H+ + Hydroxypyruvate → CO2 + Glycolaldehyde  (mitochondrion)

10. Glycolaldehyde dehydrogenase, mitochondrial, EC 1.2.1.21
   Glycolaldehyde + H2O + Nicotinamide adenine dinucleotide → Glycolate + 2 H+ + Nicotinamide adenine dinucleotide - reduced  (mitochondrion)

11. Hydroxypyruvate reductase (NADH)
   H+ + Hydroxypyruvate + Nicotinamide adenine dinucleotide - reduced → (S)-Glycerate + Nicotinamide adenine dinucleotide  (cytosol)

12. Hydroxypyruvate reductase (NADPH), EC 1.1.1, 1.1.1.79, 1.1.1.81
   H+ + Hydroxypyruvate + Nicotinamide adenine dinucleotide phosphate - reduced → (R)-Glycerate + Nicotinamide adenine dinucleotide phosphate  (cytosol)

13. Glycerate kinase, EC 2.7.1.165, 2.7.1.31
   ATP + (R)-Glycerate → D-Glycerate 2-phosphate + ADP + H+  (cytosol)

14. Ketohexokinase (D-xylulose)
   ATP + xylu-D(c) → ADP + H+ + xu1p-D(c)  (cytosol)

15. Phosphoglycolate phosphatase, EC 3.1.3.18
   2-Phosphoglycolate + H2O → Glycolate + Phosphate  (cytosol)

Subsystem: Glyoxylate and Dicarboxylate Metabolism